One subsystem of blankName (kaist-sbml/BtaSBML2964), a genome-scale metabolic model of Homo sapiens: 65 reactions and 21 genes.

1. 5,6,7,8-tetrahydrobiopterin:NAD+ oxidoreductase, EC 1.5.1.34
   dihydrobiopterin + H+ + NADH <-> NAD+ + tetrahydrobiopterin  (cytosol)
   Genes: QDPR
   Evidence: PMID 7317032

2. dihydrofolate:NAD+ oxidoreductase, EC 1.5.1.3
   folate + NADH <-> dihydrofolate + NAD+  (cytosol)
   Genes: DHFR2 or DHFR
   Evidence: PMID 15153070, 1631094, 6882460

3. 5,6,7,8-tetrahydrofolate:NAD+ oxidoreductase, EC 1.5.1.3
   dihydrofolate + H+ + NADH <-> NAD+ + THF  (cytosol)
   Genes: DHFR2 or DHFR
   Evidence: PMID 15153070, 1631094, 6882460

4. MAR03972
   formaldehyde + THF -> 5,10-methylene-THF + H2O  (cytosol)

5. 5,10-methylenetetrahydrofolate:NADP+ oxidoreductase, EC 1.5.1.5
   5,10-methenyl-THF + NADPH <-> 5,10-methylene-THF + NADP+  (cytosol)
   Genes: MTHFD1
   Evidence: PMID 12937168, 14597174, 15033905, 16171773, 23838, 3053686, 8218174

6. 5-methyltetrahydrofolate:NADP+ oxidoreductase, EC 1.5.1.20
   5,10-methylene-THF + 2 H+ + NADPH -> 5-methyl-THF + NADP+  (cytosol)
   Genes: MTHFR
   Evidence: PMID 7920641

7. 5-methyltetrahydrofolate:NAD+ oxidoreductase, EC 1.5.1.20
   5,10-methylene-THF + 2 H+ + NADH -> 5-methyl-THF + NAD+  (cytosol)
   Genes: MTHFR
   Evidence: PMID 1119805, 2383427

8. 5,10-methylenetetrahydrofolate:NAD+ oxidoreductase, EC 1.5.1.5
   5,10-methenyl-THF + NADH <-> 5,10-methylene-THF + NAD+  (cytosol)
   Genes: MTHFD1

9. 5,6,7,8-tetrahydrofolate:NADP+ oxidoreductase, EC 1.5.1.3
   dihydrofolate + H+ + NADPH <-> NADP+ + THF  (cytosol)
   Genes: DHFR2 or DHFR
   Evidence: PMID 15153070, 16171773, 1631094, 6882460, 962851

10. Formate:tetrahydrofolate ligase (ADP-forming), EC 3.5.4.9, 6.3.4.3
   ATP + formate + THF -> 10-formyl-THF + ADP + Pi  (cytosol)
   Genes: MTHFD1
   Evidence: PMID 12024029, 16171773, 3053686

11. 10-formyltetrahydrofolate:NADP+ oxidoreductase, EC 1.5.1.6
   10-formyl-THF + H2O + NADP+ -> CO2 + H+ + NADPH + THF  (cytosol)
   Genes: ALDH1L2 or ALDH1L1
   Evidence: PMID 10204077, 12065246, 2733692, 3196754

12. MAR08108, EC 6.3.2.17
   4 ATP + 4 glutamate + THF -> 4 ADP + 4 H+ + pentaglutamyl-folate(THF) + 4 Pi  (cytosol)
   Genes: FPGS

13. MAR08109, EC 6.3.2.17
   ATP + glutamate + pentaglutamyl-folate(THF) -> ADP + H+ + hexaglutamyl-folate(THF) + Pi  (cytosol)
   Genes: FPGS

14. MAR08110, EC 6.3.2.17
   ATP + glutamate + hexaglutamyl-folate(THF) -> ADP + H+ + heptaglutamyl-folate(THF) + Pi  (cytosol)
   Genes: FPGS

15. 5,10-Methenyltetrahydrofolate 5-hydrolase (decyclizing), EC 3.5.4.9
   10-formyl-THF + H+ <-> 5,10-methenyl-THF + H2O  (cytosol)
   Genes: MTHFD1
   Evidence: PMID 12937168, 16171773, 3053686

16. 5-Formiminotetrahydrofolate ammonia-lyase (cyclizing), EC 4.3.1.4
   5,10-methenyl-THF + NH3 <-> 5-formiminotetrahydrofolate + H+  (cytosol)
   Genes: FTCD
   Evidence: PMID 10673422, 10773664, 14697341, 15272307, 7050870

17. 10-Formyltetrahydrofolate:L-glutamate ligase (ADP-forming), EC 6.3.2.17
   10-formyl-THF + 4 ATP + 4 glutamate -> 10-formyl-THF-glu(5) + 4 ADP + 4 H+ + 4 Pi  (cytosol)
   Genes: FPGS

18. MAR07910, EC 6.3.2.17
   10-formyl-THF-glu(5) + ATP + glutamate -> 10-formyl-THF-glu(6) + ADP + H+ + Pi  (cytosol)
   Genes: FPGS

19. MAR07912, EC 6.3.2.17
   10-formyl-THF-glu(6) + ATP + glutamate -> 10-formyl-THF-glu(7) + ADP + H+ + Pi  (cytosol)
   Genes: FPGS

20. dihydrofolate:NADP+ oxidoreductase, EC 1.5.1.3
   folate + NADPH <-> dihydrofolate + NADP+  (cytosol)
   Genes: DHFR2 or DHFR
   Evidence: PMID 15153070, 16171773, 1631094, 4396284, 6882460, 962851

21. MAR08105, EC 6.3.2.17
   4 ATP + dihydrofolate + 4 glutamate -> 4 ADP + 4 H+ + pentaglutamyl-folate(DHF) + 4 Pi  (cytosol)
   Genes: FPGS

22. MAR08106, EC 6.3.2.17
   ATP + glutamate + pentaglutamyl-folate(DHF) -> ADP + H+ + hexaglutamyl-folate(DHF) + Pi  (cytosol)
   Genes: FPGS

23. MAR08107, EC 6.3.2.17
   ATP + glutamate + hexaglutamyl-folate(DHF) -> ADP + H+ + heptaglutamyl-folate(DHF) + Pi  (cytosol)
   Genes: FPGS

24. dihydrofolate:NADP+ oxidoreductase, EC 1.5.1.3
   folate + NADPH -> dihydrofolate + NADP+  (mitochondria)
   Genes: DHFR2 or DHFR
   Evidence: PMID 15153070, 16171773, 1631094, 4396284, 6882460, 962851

25. 5,6,7,8-tetrahydrofolate:NADP+ oxidoreductase, EC 1.5.1.3
   dihydrofolate + H+ + NADPH <-> NADP+ + THF  (mitochondria)
   Genes: DHFR2 or DHFR
   Evidence: PMID 15153070, 16171773, 1631094, 6882460, 962851

26. glycine:NAD+ 2-oxidoreductase (tetrahydrofolate-methylene-adding), EC 1.8.1.4, 2.1.2.10
   glycine + NAD+ + THF -> 5,10-methylene-THF + CO2 + H+ + NADH + NH3  (mitochondria)
   Genes: DLD and GCSH and AMT and GLDC
   Evidence: PMID 7916605

27. 5,10-methylenetetrahydrofolate:NAD+ oxidoreductase, EC 1.5.1.15
   5,10-methenyl-THF + NADH <-> 5,10-methylene-THF + NAD+  (mitochondria)
   Genes: MTHFD2 or MTHFD2L
   Evidence: PMID 12024029, 1392622, 16171773, 3258307, 8218174

28. 5,10-methylenetetrahydrofolate:NADP+ oxidoreductase, EC 1.5.1.5
   5,10-methenyl-THF + NADPH <-> 5,10-methylene-THF + NADP+  (mitochondria)
   Genes: MTHFD2 or MTHFD1 or MTHFD1L
   Evidence: PMID 12937168, 14597174, 15033905, 16171773, 23838, 3053686, 8218174

29. Formate:tetrahydrofolate ligase (ADP-forming), EC 3.5.4.9, 6.3.4.3
   ATP + formate + THF -> 10-formyl-THF + ADP + Pi  (mitochondria)
   Genes: MTHFD2 or MTHFD1L or MTHFD2L
   Evidence: PMID 12024029, 16171773, 3053686

30. 5,10-Methenyltetrahydrofolate 5-hydrolase (decyclizing), EC 3.5.4.9
   10-formyl-THF + H+ <-> 5,10-methenyl-THF + H2O  (mitochondria)
   Genes: MTHFD2 or MTHFD1L or MTHFD2L
   Evidence: PMID 12937168, 16171773, 3053686

31. S-Aminomethyldihydrolipoylprotein:(6S)-tetrahydrofolate aminomethyltransferase (ammonia-forming), EC 2.1.2.10
   5,10-methenyl-THF + H2O -> 5-formyl-THF + H+  (mitochondria)
   Genes: DLD and GCSH and AMT and GLDC
   Evidence: PMID 7916605

32. 5-Formyltetrahydrofolate cyclo-ligase (ADP-forming), EC 6.3.3.2
   5-formyl-THF + ATP -> 5,10-methenyl-THF + ADP + Pi  (mitochondria)
   Genes: MTHFS
   Evidence: PMID 12207015, 12764149, 8522195

33. 10-Formyltetrahydrofolate:L-glutamate ligase (ADP-forming), EC 6.3.2.17
   10-formyl-THF + 4 ATP + 4 glutamate -> 10-formyl-THF-glu(5) + 4 ADP + 4 H+ + 4 Pi  (mitochondria)
   Genes: FPGS

34. MAR07911, EC 6.3.2.17
   10-formyl-THF-glu(5) + ATP + glutamate -> 10-formyl-THF-glu(6) + ADP + H+ + Pi  (mitochondria)
   Genes: FPGS

35. MAR07913, EC 6.3.2.17
   10-formyl-THF-glu(6) + ATP + glutamate -> 10-formyl-THF-glu(7) + ADP + H+ + Pi  (mitochondria)
   Genes: FPGS

36. MAR08115, EC 6.3.2.17
   4 ATP + 4 glutamate + THF -> 4 ADP + 4 H+ + pentaglutamyl-folate(THF) + 4 Pi  (mitochondria)
   Genes: FPGS

37. MAR08116, EC 6.3.2.17
   ATP + glutamate + pentaglutamyl-folate(THF) -> ADP + H+ + hexaglutamyl-folate(THF) + Pi  (mitochondria)
   Genes: FPGS

38. MAR08117, EC 6.3.2.17
   ATP + glutamate + hexaglutamyl-folate(THF) -> ADP + H+ + heptaglutamyl-folate(THF) + Pi  (mitochondria)
   Genes: FPGS

39. MAR08112, EC 6.3.2.17
   4 ATP + dihydrofolate + 4 glutamate -> 4 ADP + 4 H+ + pentaglutamyl-folate(DHF) + 4 Pi  (mitochondria)
   Genes: FPGS

40. MAR08113, EC 6.3.2.17
   ATP + glutamate + pentaglutamyl-folate(DHF) -> ADP + H+ + hexaglutamyl-folate(DHF) + Pi  (mitochondria)
   Genes: FPGS

41. MAR08114, EC 6.3.2.17
   ATP + glutamate + hexaglutamyl-folate(DHF) -> ADP + H+ + heptaglutamyl-folate(DHF) + Pi  (mitochondria)
   Genes: FPGS

42. 5-Formyltetrahydrofolate:L-glutamate N-formiminotransferase, EC 2.1.2.5
   5-formyl-THF + glutamate -> H+ + THF + N-formyl-L-glutamate  (cytosol)
   Genes: FTCD

43. GTP 3',8-cyclase [(8S)-3',8-cyclo-7,8-dihydroguanosine 5'-triphosphate-forming], EC 4.1.99.18
   GTP + H2O -> cPMP + PPi  (cytosol)
   Genes: MOCS1

44. thiocarboxylated molybdopterin synthase:cyclic pyranopterin phosphate sulfurtransferase
   cPMP + 7 H+ + 8 NADPH + 2 PAPS -> 8 H2O + molybdopterin + 8 NADP+ + 2 PAP  (cytosol)
   Genes: MOCS2

45. ATP:molybdopterin adenylyltransferase, EC 2.7.7.75
   ATP + H+ + molybdopterin -> adenylated molybdopterin + PPi  (cytosol)
   Genes: GPHN

46. MAR07922, EC 3.4.19.9
   10-formyl-THF-glu(7) + H2O -> 10-formyl-THF-glu(6) + glutamate  (extracellular)
   Genes: GGH

47. MAR07921, EC 3.4.19.9
   10-formyl-THF-glu(6) + H2O -> 10-formyl-THF-glu(5) + glutamate  (extracellular)
   Genes: GGH

48. MAR07920, EC 3.4.19.9
   10-formyl-THF-glu(5) + 4 H2O -> 10-formyl-THF + 4 glutamate  (extracellular)
   Genes: GGH

49. MAR07925, EC 3.4.19.9
   10-formyl-THF-glu(7) + H2O -> 10-formyl-THF-glu(6) + glutamate  (lysosome)
   Genes: GGH

50. MAR07919, EC 3.4.19.9
   10-formyl-THF-glu(6) + H2O -> 10-formyl-THF-glu(5) + glutamate  (lysosome)
   Genes: GGH

51. MAR07916, EC 3.4.19.9
   10-formyl-THF-glu(5) + 4 H2O -> 10-formyl-THF + 4 glutamate  (lysosome)
   Genes: GGH

52. MAR08139, EC 3.4.19.9
   H2O + heptaglutamyl-folate(DHF) -> glutamate + hexaglutamyl-folate(DHF)  (extracellular)
   Genes: GGH

53. MAR08135, EC 3.4.19.9
   H2O + hexaglutamyl-folate(DHF) -> glutamate + pentaglutamyl-folate(DHF)  (extracellular)
   Genes: GGH

54. MAR08129, EC 3.4.19.9
   4 H2O + pentaglutamyl-folate(DHF) -> dihydrofolate + 4 glutamate  (extracellular)
   Genes: GGH

55. MAR08140, EC 3.4.19.9
   H2O + heptaglutamyl-folate(DHF) -> glutamate + hexaglutamyl-folate(DHF)  (lysosome)
   Genes: GGH

56. MAR08136, EC 3.4.19.9
   H2O + hexaglutamyl-folate(DHF) -> glutamate + pentaglutamyl-folate(DHF)  (lysosome)
   Genes: GGH

57. MAR08130, EC 3.4.19.9
   4 H2O + pentaglutamyl-folate(DHF) -> dihydrofolate + 4 glutamate  (lysosome)
   Genes: GGH

58. MAR08141, EC 3.4.19.9
   H2O + heptaglutamyl-folate(THF) -> glutamate + hexaglutamyl-folate(THF)  (extracellular)
   Genes: GGH

59. MAR08137, EC 3.4.19.9
   H2O + hexaglutamyl-folate(THF) -> glutamate + pentaglutamyl-folate(THF)  (extracellular)
   Genes: GGH

60. tetrahydropteroyl-poly-gamma-glutamate gamma-glutamylhydrolase, EC 3.4.19.9
   4 H2O + pentaglutamyl-folate(THF) -> 4 glutamate + THF  (extracellular)
   Genes: GGH

61. MAR08142, EC 3.4.19.9
   H2O + heptaglutamyl-folate(THF) -> glutamate + hexaglutamyl-folate(THF)  (lysosome)
   Genes: GGH

62. MAR08138, EC 3.4.19.9
   H2O + hexaglutamyl-folate(THF) -> glutamate + pentaglutamyl-folate(THF)  (lysosome)
   Genes: GGH

63. tetrahydropteroyl-poly-gamma-glutamate gamma-glutamylhydrolase, EC 3.4.19.9
   4 H2O + pentaglutamyl-folate(THF) -> 4 glutamate + THF  (lysosome)
   Genes: GGH

64. 5-Formyltetrahydrofolate cyclo-ligase (ADP-forming), EC 6.3.3.2
   5-formyl-THF + ATP -> 5,10-methenyl-THF + ADP + Pi  (cytosol)
   Genes: MTHFS

65. formate:NAD+ oxidoreductase, EC 1.5.1.6
   formate + NAD+ -> CO2 + NADH  (cytosol)
   Genes: ALDH1L2 or ALDH1L1

Genes: DLD, GCSH, AMT, GLDC, QDPR, FTCD, DHFR2, DHFR, ALDH1L2, ALDH1L1, MTHFD1, MTHFD2, MTHFD1L, MTHFD2L, MTHFR, MTHFS, MOCS1, MOCS2, GPHN, FPGS, GGH

Subsystem: Folate metabolism